A KEGG organism pathway
Organism: Burkholderia oklahomensis C6786 (Prokaryotes > Bacteria > Betaproteobacteria > Burkholderia)
Derived from the reference map by orthology, which does not show that the pathway is active here.

## Genes
recJ (BG90_2829): single-stranded-DNA-specific exonuclease RecJ [K07462; EC 3.1.-.-]
ssb (BG90_1039): single-stranded DNA-binding family protein [K03111]
recO (BG90_2666): DNA repair protein RecO [K03584]
recR (BG90_3205): recombination protein RecR [K06187]
recA (BG90_855): protein RecA [K03553]
polA (BG90_4620): DNA polymerase I [K02335; EC 2.7.7.7]
ruvA (BG90_2165): Holliday junction DNA helicase RuvA [K03550]
ruvB (BG90_2164): Holliday junction DNA helicase RuvB [K03551; EC 5.6.2.4]
ruvC (BG90_2166): crossover junction endodeoxyribonuclease RuvC [K01159; EC 3.1.21.10]
recG (BG90_2199): ATP-dependent DNA helicase RecG [K03655; EC 5.6.2.4]
recB (BG90_312): exodeoxyribonuclease V, beta subunit [K03582; EC 3.1.11.5]
recC (BG90_313): exodeoxyribonuclease V, gamma subunit [K03583; EC 3.1.11.5]
recD (BG90_311): exodeoxyribonuclease V, alpha subunit [K03581; EC 3.1.11.5]
dnaE (BG90_476): DNA polymerase III, alpha subunit [K02337; EC 2.7.7.7]
dnaN (BG90_1503): DNA polymerase III, beta subunit [K02338; EC 2.7.7.7]
dnaX (BG90_3203): DNA polymerase III, subunit gamma and tau [K02343; EC 2.7.7.7]
holA (BG90_2135): DNA polymerase III, delta subunit [K02340; EC 2.7.7.7]
holB (BG90_3131): DNA polymerase III, delta' subunit [K02341; EC 2.7.7.7]
dnaQ (BG90_234): DNA polymerase III, epsilon subunit [K02342; EC 2.7.7.7]
BG90_2517: exonuclease, DNA polymerase III, epsilon subunit family domain protein [K02342; EC 2.7.7.7]
BG90_3496: exonuclease family protein [K02342; EC 2.7.7.7]
BG90_629: DNA polymerase III chi subunit, HolC family protein [K02339; EC 2.7.7.7]
priA (BG90_1620): primosomal protein N' [K04066; EC 5.6.2.4]
BG90_3153: putative primosomal replication protein n [K02686]

Name of this pathway: Homologous recombination - Burkholderia oklahomensis C6786
KEGG pathway boc03440
Class: Genetic Information Processing > Replication and repair
